De Novo Triacylglycerol Biosynthesis TG(20:0/22:2(13Z,16Z)/16:1(9Z)) (SMP0152891, PW154560)

Organism: Bos taurus
Category: Metabolite Pathway / Metabolic
Propagated by homology from SMP0019275

Description
A triglyceride (TG, triacylglycerol, TAG, or triacylglyceride) is an ester derived from glycerol and three fatty acids. Triglycerides are the main constituents of body fat in humans and other animals, as well as vegetable fat. They are also present in the blood to enable the bidirectional transference of adipose fat and blood glucose from the liver, and are a major component of human skin oils. (Wikipedia) De novo biosynthesis of triglycerides is also known as the phosphatidic acid pathway, and it is mainly associated with the liver and adipose tissue. All membrane-localized enzymes are coloured dark green in the image. First, dihydroxyacetone phosphate (or glycerone phosphate) from glycolysis is used by the cytosolic enzyme glycerol-3-phosphate dehydrogenase [NAD(+)] to synthesize sn-glycerol 3-phosphate. Second, the mitochondrial outer membrane enzyme glycerol-3-phosphate acyltransferase esterifies an acyl-group to the sn-1 position of sn-glycerol 3-phosphate to form 1-acyl-sn-glycerol 3-phosphate (lysophosphatidic acid or LPA). The next three steps are localized to the endoplasmic reticulum membrane. The enzyme 1-acyl-sn-glycerol-3-phosphate acyltransferase converts LPA into phosphatidic acid (1,2-diacyl-sn-glycerol 3-phosphate) by esterifying an acyl-group to the sn-2 position of the glycerol backbone. Next, magnesium-dependent phosphatidate phosphatase catalyzes the conversion of phosphatidic acid into diacylglycerol. Last, the enzyme diacylglycerol O-acyltransferase synthesizes triacylglycerol from diacylglycerol and a fatty acyl-CoA.

Reactions among these elements
1. Dihydroxyacetone phosphate + NADH => Glycerol 3-phosphate + NAD; catalysed by Glycerol-3-phosphate dehydrogenase [NAD(+)], cytoplasmic (GPD1)
2. Eicosanoyl-CoA + Glycerol 3-phosphate => Coenzyme A + LysoPA(20:0/0:0); catalysed by Glycerol-3-phosphate acyltransferase (GNPAT)
3. LysoPA(20:0/0:0) + Docosadienoyl-CoA => Coenzyme A + PA(20:0/22:2(13Z,16Z)); catalysed by 1-Acyl-sn-glycerol-3-phosphate acyltransferase (AGPAT1)
4. PA(20:0/22:2(13Z,16Z)) + Water => DG(20:0/22:2(13Z,16Z)/0:0) + Phosphate; catalysed by Phosphatidate phosphatase
5. DG(20:0/22:2(13Z,16Z)/0:0) + Palmitoleyl-CoA => TG(20:0/22:2(13Z,16Z)/16:1(9Z)) + Coenzyme A; catalysed by Diacylglycerol O-acyltransferase

Proteins
Glycerol-3-phosphate dehydrogenase [NAD(+)], cytoplasmic (GPD1, Q5EA88)

Metabolites
Coenzyme A; DG(20:0/22:2(13Z,16Z)/0:0); Dihydroxyacetone phosphate; Docosadienoyl-CoA; Eicosanoyl-CoA; Glycerol 3-phosphate; Hydrogen Ion; LysoPA(20:0/0:0); NAD; NADH; PA(20:0/22:2(13Z,16Z)); Palmitoleyl-CoA; Phosphate; TG(20:0/22:2(13Z,16Z)/16:1(9Z)); Water

References
PMID 16305752, PMID 16276094, PMID 11860120, PMID 19393038, PMID 11827942, PMID 12077321